One subsystem of Model Exported from COBRA Toolbox (emilpaulitz/PCM), a genome-scale metabolic model of an organism or community that the file does not name: 7 reactions and 4 genes.

reaction | equation | compartment | EC | gene rule | PMID
riboflavin synthase; 2.5.1.9 | 2 6,7-Dimethyl-8-(D-ribityl)lumazine + 249.053 prot_G00498 => Riboflavin + 5-Amino-6-(1-D-ribitylamino)uracil | chloroplast | 2.5.1.9 | ATN13_2G20580 | -
5-amino-6-(5-phospho-D-ribitylamino)uracil phosphohydrolase (reversible) | Orthophosphate + 2 H+, proton + 5-Amino-6-(1-D-ribitylamino)uracil + 3.51617 prot_G01144 => H2O, water + 5-Amino-6-(5'-phospho-D-ribitylamino)uracil | chloroplast | 3.1.3.104 | ATN13_4G18710 | -
GTP 7,8-8,9-dihydrolase (diphosphate-forming) | 4 H2O, water + Guanosine triphosphate + 0.0316596 prot_G01473 => 2 Orthophosphate + Formate + H+, proton + 2,5-Diamino-6-(5-phospho-D-ribosylamino)pyrimidin-4(3H)-one | chloroplast | 3.5.4.25 | ATN13_5G63110 | -
GTP 7,8-8,9-dihydrolase (diphosphate-forming) (reversible) | 2 Orthophosphate + Formate + H+, proton + 2,5-Diamino-6-(5-phospho-D-ribosylamino)pyrimidin-4(3H)-one + 0.0316596 prot_G01473 => 4 H2O, water + Guanosine triphosphate | chloroplast | 3.5.4.25 | ATN13_5G63110 | -
diaminohydroxyphosphoribosylaminopyrimidine deaminase; 3.5.4.26 | H2O, water + H+, proton + 2,5-Diamino-6-(5-phospho-D-ribosylamino)pyrimidin-4(3H)-one + 2.45614 prot_G01136 => 5-Amino-6-(5'-phosphoribosylamino)uracil + Ammonia | chloroplast | 3.5.4.26 | ATN13_4G27910 | -
aminodioxyphosphoribosylaminopyrimidine reductase; 1.1.1.193 | NADPH + H+, proton + 5-Amino-6-(5'-phosphoribosylamino)uracil + 1.67493 prot_G01136 => NADP+ + 5-Amino-6-(5'-phospho-D-ribitylamino)uracil | chloroplast | 1.1.1.193 | ATN13_4G27910 | -
5-amino-6-(5-phospho-D-ribitylamino)uracil phosphohydrolase | H2O, water + 5-Amino-6-(5'-phospho-D-ribitylamino)uracil + 3.51617 prot_G01144 => Orthophosphate + 2 H+, proton + 5-Amino-6-(1-D-ribitylamino)uracil | chloroplast | 3.1.3.104 | ATN13_4G18710 | -

Subsystem: MetaCyc:flavin biosynthesis I (bacteria and plants)